One subsystem of Path2Models BMID000000140916, a genome-scale metabolic model of Pyrococcus kodakaraensis (strain ATCC BAA-918 / JCM 12380 / KOD1): 11 reactions and 13 genes.
The model assigns no subsystems; reactions are grouped by the KEGG pathway of their KEGG reaction, so a group may be only a fragment of its pathway. Arrows are two-way because the pipeline did not curate directions.

- beta-D-fructofuranose 6-phosphate(2-) ⇌ alpha-D-glucose 6-phosphate(2-) in the intracellular. alpha-D-Glucose 6-phosphate ketol-isomerase (EC 5.3.1.9), encoded by pgiA [TK1111] or MetaCyc_GH72_1124_MONOMER.
- alpha-D-glucose 6-phosphate(2-) ⇌ alpha-D-glucose 1-phosphate(2-) in the intracellular. alpha-D-Glucose 1-phosphate 1,6-phosphomutase (EC 5.4.2.10, 5.4.2.2, 5.4.2.5, 5.4.2.6, 5.4.2.8), encoded by glmM [TK1108] or MetaCyc_GH72_1121_MONOMER.
- linear maltodextrin + alpha-D-glucose 1-phosphate(2-) ⇌ starch + phosphate in the intracellular. 1,4-alpha-D-Glucan:orthophosphate alpha-D-glucosyltransferase (EC 2.4.1.1), encoded by malP [TK1406].
- starch ⇌ starch + H2O in the intracellular. 1,4-alpha-D-Glucan glucanohydrolase (EC 3.2.1.1), encoded by TK_RS09055 [TK1809] or TK_RS09430 [TK1884].
- H(+) + alpha-D-glucose 6-phosphate(2-) + ADP ⇌ ATP + alpha-D-glucose in the intracellular. ATP:alpha-D-glucose 6-phosphotransferase (EC 2.7.1.1, 2.7.1.2), encoded by pfkC [TK0376] or TK_RS05455 [TK1110].
- H2O + D-glucoside ⇌ a primary alcohol + alpha-D-glucose in the intracellular. D-Glucoside glucohydrolase (EC 3.2.1.21), encoded by TK_RS09145 [TK1827].
- H2O + alpha-D-glucose 6-phosphate(2-) ⇌ phosphate + alpha-D-glucose in the intracellular. alpha-D-Glucose 6-phosphate phosphohydrolase (EC 3.1.3.9), encoded by pfkC [TK0376] or TK_RS05455 [TK1110].
- H2O + Cellulose ⇌ beta-D-glucose + Cellulose in the intracellular. 1,4-beta-D-Glucan glucohydrolase (EC 3.2.1.21), encoded by TK_RS09145 [TK1827].
- H2O + cellobiose ⇌ 2 beta-D-glucose in the intracellular. cellobiose glucohydrolase (EC 3.2.1.21), encoded by TK_RS09145 [TK1827].
- H2O + Cellulose ⇌ cellobiose + Cellulose in the intracellular. 1,4-(1,3;1,4)-beta-D-Glucan 4-glucanohydrolase (EC 3.2.1.4, 3.2.1.91), encoded by TK_RS03860 [TK0781] or TK_RS05795 [TK1177].
- linear maltodextrin + ADP ⇌ ADP-D-glucose + linear maltodextrin in the intracellular. ADP-glucose:1,4-alpha-D-glucan 4-alpha-D-glucosyltransferase (EC 2.4.1.21), encoded by TK_RS08850 [TK1768].

Genes: pgiA, MetaCyc_GH72_1124_MONOMER, glmM, MetaCyc_GH72_1121_MONOMER, TK_RS09145, TK_RS03860, TK_RS05795, TK_RS09055, TK_RS09430, malP, TK_RS08850, pfkC, TK_RS05455

Subsystem: Starch and sucrose metabolism